Urea cycle in Streptococcus pneumoniae SPN072838
Subsystem of AGORA2 Streptococcus pneumoniae SPN072838, a genome-scale metabolic model of Streptococcus pneumoniae SPN072838, version 2.01. It holds 5 reactions and 3 genes.

reaction | equation | compartment | EC | gene rule | PMID
ACODAr: Acetylornithine deacetylase, reversible | N(2)-acetyl-L-ornithine + H2O <=> Acetate + Ornithine | cytosol | 3.5.1.14, 3.5.1.16 | 869305.3.1648_8.peg | -
OCBT: ornithine carbamoyltransferase | Carbamoyl phosphate + Ornithine <=> L-citrulline + H+ + phosphate | cytosol | 2.1.3.3 | 869305.3.498_21.peg | -
ORNDC: Ornithine Decarboxylase | H+ + Ornithine => CO2 + Putrescine | cytosol | 4.1.1.17 | - | -
SPMS: Spermidine Synthase | S-Adenosylmethioninamine + Putrescine => 5-Methylthioadenosine + H+ + Spermidine | cytosol | 2.5.1.16 | SPN072838_RS09190 | -
G5SADs: L-Glutamate 5-Semialdehyde Dehydratase (Spontaneous) | L-Glutamate 5-semialdehyde => 1-Pyrroline-5-carboxylate + H2O + H+ | cytosol | - | - | -

Genes: 869305.3.1648_8.peg, 869305.3.498_21.peg, SPN072838_RS09190